One subsystem of EMBL GEMs Leuconostoc lactis WiKim40, a genome-scale metabolic model of Leuconostoc lactis WiKim40: 6 reactions and 3 genes.
The model file names no subsystems; reactions are grouped by the subsystem or pathway that their identifiers have in BiGG, VMH, KEGG or MetaCyc, so a group may be only a fragment of its pathway.

1. Mevalonate kinase  atp, EC 2.7.1.36
   ATP + R Mevalonate → ADP + H+ + R 5 Phosphomevalonate  (cytosol)
   Genes: WP_029509233.1

2. Phosphomevalonate kinase, EC 2.7.4.2
   ATP + R 5 Phosphomevalonate → ADP + R 5 Diphosphomevalonate  (cytosol)
   Genes: WP_068852974.1

3. Diphosphomevalonate decarboxylase, EC 4.1.1.33
   ATP + R 5 Diphosphomevalonate → ADP + CO2 + Isopentenyl diphosphate + Phosphate  (cytosol)
   Genes: WP_068850123.1

4. Mevalonate kinase  ctp, EC 2.7.1.36
   CTP + R Mevalonate → CDP + H+ + R 5 Phosphomevalonate  (cytosol)
   Genes: WP_029509233.1

5. Mevalonate kinase  gtp, EC 2.7.1.36
   GTP + R Mevalonate → GDP + H+ + R 5 Phosphomevalonate  (cytosol)
   Genes: WP_029509233.1

6. Mevalonate kinase  utp, EC 2.7.1.36
   UTP + R Mevalonate → H+ + UDP + R 5 Phosphomevalonate  (cytosol)
   Genes: WP_029509233.1

Subsystem: Sterol Biosynthesis